One subsystem of ModelinRefCondition_pre5 (SystemsBioinformatics/cbmpy), a genome-scale metabolic model of an organism or community that the file does not name: 5 reactions.
The model file names no subsystems; reactions are grouped by the subsystem or pathway that their identifiers have in BiGG, VMH, KEGG or MetaCyc, so a group may be only a fragment of its pathway.

1. D-Lactaldehyde_NAD+ oxidoreductase (glutathione-formylating)
   Nicotinamide adenine dinucleotide + Reduced glutathione + D-Lactaldehyde ⇌ H+ + Nicotinamide adenine dinucleotide - reduced + (R)-S-Lactoylglutathione  (cytosol)

2. D-lactate dehydrogenase, EC 1.1.1.28
   Nicotinamide adenine dinucleotide + D-Lactate ⇌ H+ + Nicotinamide adenine dinucleotide - reduced + Pyruvate  (cytosol)

3. acetate kinase, EC 2.7.2.1, 2.7.2.15
   ATP + Acetate ⇌ ADP + Acetyl phosphate  (cytosol)

4. phosphotransacetylase, EC 2.3.1.8
   Acetyl-CoA + Phosphate ⇌ Coenzyme A + Acetyl phosphate  (cytosol)

5. acetyl-CoA synthetase, EC 6.2.1.1
   ATP + Coenzyme A + Acetate → Diphosphate + Acetyl-CoA + AMP  (cytosol)

Subsystem: Pyruvate metabolism